One subsystem of Halo_GEM_v1.2 (Halo-GEM), a genome-scale metabolic model of an organism that the file does not name: 14 reactions and 12 genes.

reaction | equation | compartment | EC | gene rule | PMID
3-isopropylmalate dehydratase | 3-Carboxy-2-hydroxy-4-methylpentanoate <=> H2O + 2-Isopropylmaleate | cytosol | 4.2.1.33 | TD01GL001627 and TD01GL001628 | -
2-isopropylmalate hydratase | H2O + 2-Isopropylmaleate <=> 3-Carboxy-3-hydroxy-4-methylpentanoate | cytosol | 4.2.1.33 | TD01GL001627 and TD01GL001628 | -
Acetolactate synthase | H+ + 2 Pyruvate => (S)-2-Acetolactate + CO2 | cytosol | 2.2.1.6 | TD01GL003202 and TD01GL003203 | -
Ketol-acid reductoisomerase (2,3-dihydroxy-3-methylbutanoate) | (R)-2,3-Dihydroxy-3-methylbutanoate + Nicotinamide adenine dinucleotide phosphate <=> (S)-2-Acetolactate + Nicotinamide adenine dinucleotide phosphate - reduced + H+ | cytosol | 1.1.1.383, 1.1.1.86 | TD01GL003199 | -
Dihydroxy-acid dehydratase (2,3-dihydroxy-3-methylbutanoate) | (R)-2,3-Dihydroxy-3-methylbutanoate => 3-Methyl-2-oxobutanoate + H2O | cytosol | 4.2.1.9 | TD01GL002565 or TD01GL002693 | -
Valine transaminase | 2-Oxoglutarate + L-Valine <=> 3-Methyl-2-oxobutanoate + L-Glutamate | cytosol | 2.6.1.42, 2.6.1.6 | TD01GL000683 | -
2-isopropylmalate synthase | 3-Methyl-2-oxobutanoate + Acetyl-CoA + H2O => 3-Carboxy-3-hydroxy-4-methylpentanoate + Coenzyme A + H+ | cytosol | 2.3.3.13 | TD01GL002390 | -
Leucine transaminase (irreversible) | 4-Methyl-2-oxopentanoate + L-Glutamate => 2-Oxoglutarate + L-Leucine | cytosol | 2.6.1.42, 2.6.1.6, 2.6.1.67 | TD01GL000683 | -
Isoleucine transaminase | 2-Oxoglutarate + L-Isoleucine <=> (S)-3-Methyl-2-oxopentanoate + L-Glutamate | cytosol | 2.6.1.42 | TD01GL000683 | -
3-isopropylmalate dehydrogenase | 3-Carboxy-2-hydroxy-4-methylpentanoate + Nicotinamide adenine dinucleotide => 3-Carboxy-4-methyl-2-oxopentanoate + Nicotinamide adenine dinucleotide - reduced + H+ | cytosol | 1.1.1.85 | TD01GL001629 or TD01GL002676 | -
L-threonine deaminase | L-Threonine => 2-Oxobutanoate + Ammonium | cytosol | 4.3.1.19 | TD01GL000021 | -
2-aceto-2-hydroxybutanoate synthase | 2-Oxobutanoate + H+ + Pyruvate => (S)-2-Aceto-2-hydroxybutanoate + CO2 | cytosol | 2.2.1.6 | TD01GL003202 and TD01GL003203 | -
Ketol-acid reductoisomerase (2-Acetolactate) | (S)-2-Aceto-2-hydroxybutanoate + Nicotinamide adenine dinucleotide phosphate - reduced + H+ <=> (R)-2,3-Dihydroxy-3-methylpentanoate + Nicotinamide adenine dinucleotide phosphate | cytosol | 1.1.1.86 | TD01GL003199 | -
Dihydroxy-acid dehydratase (2,3-dihydroxy-3-methylpentanoate) | (R)-2,3-Dihydroxy-3-methylpentanoate => (S)-3-Methyl-2-oxopentanoate + H2O | cytosol | 4.2.1.9 | TD01GL002565 or TD01GL002693 | -

Genes: TD01GL000683, TD01GL001627, TD01GL001628, TD01GL003202, TD01GL003203, TD01GL002565, TD01GL002693, TD01GL001629, TD01GL002676, TD01GL003199, TD01GL002390, TD01GL000021

Subsystem: Valine, Leucine, and Isoleucine Metabolism